KBase model GCF_000747345.1: Terpenoid backbone biosynthesis
Organism: Bacillus sp. X1(2014)
13 reactions and 10 genes.
The model file names no subsystems; reactions are grouped by the subsystem or pathway that their identifiers have in BiGG, VMH, KEGG or MetaCyc, so a group may be only a fragment of its pathway.

reaction | equation | compartment | EC | gene rule | PMID
rxn04996_c0: dimethyallyl diphosphate:NADP+ oxidoreductase | NADPH + H+ + 1-Hydroxy-2-methyl-2-butenyl 4-diphosphate → H2O + NADP + DMAPP | cytosol | 1.17.1.2 | HW35_RS04160 | -
rxn00830_c0: Isopentenyl-diphosphate delta3-delta2-isomerase | Isopentenyldiphosphate ⇌ DMAPP | cytosol | 5.3.3.2 | HW35_RS03215 | -
rxn01213_c0: Dimethylallyl-diphosphate:isopentenyl-diphosphate | Isopentenyldiphosphate + DMAPP → PPi + H+ + Geranyldiphosphate | cytosol | 2.5.1.1 | HW35_RS03740 | -
rxn01466_c0: Geranyl-diphosphate:isopentenyl-diphosphate geranyltrans-transferase | Isopentenyldiphosphate + Geranyldiphosphate → PPi + H+ + Farnesyldiphosphate | cytosol | 2.5.1.10 | HW35_RS03740 | -
rxn01486_c0: trans,trans-Farnesyl-diphosphate:isopentenyl-diphosphate farnesyltranstransferase | Isopentenyldiphosphate + Farnesyldiphosphate → PPi + H+ + Geranylgeranyl diphosphate | cytosol | 2.5.1.29 | HW35_RS03150 or HW35_RS03160 | -
rxn09345_c0: Undecaprenyl diphosphate synthase | 8 Isopentenyldiphosphate + Farnesyldiphosphate ⇌ 8 PPi + 8 H+ + Bactoprenyl diphosphate | cytosol | 2.5.1.31 | HW35_RS15970 | -
rxn03958_c0: 1-Deoxy-D-xylulose-5-phosphate isomeroreductase | NADP + 2-C-methyl-D-erythritol4-phosphate ⇌ NADPH + H+ + 1-deoxy-D-xylulose5-phosphate | cytosol | 1.1.1.267 | HW35_RS15980 | -
rxn08352_c0: 1-hydroxy-2-methyl-2-(E)-butenyl 4-diphosphate reductase (dmpp) | NADH + H+ + 1-Hydroxy-2-methyl-2-butenyl 4-diphosphate → H2O + NAD + DMAPP | cytosol | 1.17.1.2 | HW35_RS04160 | -
rxn08756_c0: isopentenyl-diphosphate:NAD+ oxidoreductase | NADH + H+ + 1-Hydroxy-2-methyl-2-butenyl 4-diphosphate → H2O + NAD + Isopentenyldiphosphate | cytosol | 1.17.1.2 | HW35_RS04160 | -
rxn03907_c0: CTP: 2-C-Methyl-D-erythritol 4-phosphate cytidylyltransferase | CTP + 2-C-methyl-D-erythritol4-phosphate ⇌ PPi + 4--cytidine5-diphospho-2-C-methyl-D-erythritol | cytosol | 2.7.7.60 | HW35_RS10045 | -
rxn03908_c0: ATP:4-(Cytidine 5'-diphospho)-2-C-methyl-D-erythritol 2-phosphotransferase | ATP + 4--cytidine5-diphospho-2-C-methyl-D-erythritol ⇌ ADP + H+ + 2-phospho-4--cytidine5-diphospho-2-C-methyl-D-erythritol | cytosol | 2.7.1.148 | HW35_RS09695 | -
rxn03910_c0: 2-Phospho-4-(cytidine 5'-diphospho)-2-C-methyl-D-erythritol CMP-lyase (cyclizing) | 2-phospho-4--cytidine5-diphospho-2-C-methyl-D-erythritol ⇌ CMP + 2-C-methyl-D-erythritol2-4-cyclodiphosphate | cytosol | 4.6.1.12 | HW35_RS10050 | -
rxn04113_c0: isopentenyl-diphosphate:NAD(P)+ oxidoreductase | NADPH + H+ + 1-Hydroxy-2-methyl-2-butenyl 4-diphosphate → H2O + NADP + Isopentenyldiphosphate | cytosol | 1.17.1.2 | HW35_RS04160 | -